One subsystem of Achromobacter xylosoxidans GCA_029837755.1 (cristalzucsd/Achromobacter_xylosoxidans), a genome-scale metabolic model of Achromobacter xylosoxidans: 8 reactions and 2 genes.
The model file names no subsystems; reactions are grouped by the subsystem or pathway that their identifiers have in BiGG, VMH, KEGG or MetaCyc, so a group may be only a fragment of its pathway.

reaction | equation | compartment | EC | gene rule | PMID
NADH hydratase | H2O + NADH → (R)-NADHX | cytoplasm | - | G_MDH0522587__46__1 | -
NADHX epimerase | Adenosine 5'-(3-{5-[(2S)-5-carbamoyl-2-hydroxy-3,4-dihydropyridin-1-yl]-5-deoxy-?-D-ribofuranosyl} dihydrogen diphosphate) ⇌ (R)-NADHX | cytoplasm | - | G_MDH0519781__46__1 | -
NADPH hydratase | H2O + NADPH → (R)-NADPHX | cytoplasm | - | G_MDH0522587__46__1 | -
NADPHX epimerase | (R)-NADPHX ⇌ (S)-NADPHX | cytoplasm | - | G_MDH0519781__46__1 | -
NADPHX dehydratase | ADP + (S)-NADPHX → H+ + Phosphate + NADPH + AMP | cytoplasm | - | G_MDH0519781__46__1 | -
NADPH hydratase | H2O + NADPH → (S)-NADPHX | cytoplasm | - | G_MDH0522587__46__1 | -
NADH hydratase | H2O + NADH → Adenosine 5'-(3-{5-[(2S)-5-carbamoyl-2-hydroxy-3,4-dihydropyridin-1-yl]-5-deoxy-?-D-ribofuranosyl} dihydrogen diphosphate) | cytoplasm | - | G_MDH0522587__46__1 | -
NADHX dehydratase | ADP + Adenosine 5'-(3-{5-[(2S)-5-carbamoyl-2-hydroxy-3,4-dihydropyridin-1-yl]-5-deoxy-?-D-ribofuranosyl} dihydrogen diphosphate) → H+ + Phosphate + NADH + AMP | cytoplasm | - | G_MDH0519781__46__1 | -

Subsystem: Metabolite Repair